Reactions with no subsystem in Prochlorococcus marinus (strain MIT 9312)
Subsystem of Path2Models BMID000000140305, a genome-scale metabolic model of Prochlorococcus marinus (strain MIT 9312). It holds 18 reactions and 26 genes.

1. succinate:acceptor oxidoreductase, EC 1.3.99.1
   AH2 + fumarate(2-) ⇌ succinate(2-) + an oxidized electron acceptor  (intracellular)
   Genes: PMT9312_1354
   KEGG R00412

2. R02508, EC 2.5.1.48
   H(+) + succinate(2-) + cystathionine ⇌ L-cysteine zwitterion + O-succinyl-L-homoserinate(1-)  (intracellular)
   Genes: PMT9312_0403 or PMT9312_0404
   KEGG R02508

3. O3-acetyl-L-serine:thiosulfate 2-amino-2-carboxyethyltransferase (reducing, L-cysteine-forming), EC 2.5.1.47, 2.5.1.49, 4.2.99.8
   H(+) + thioredoxin + trioxidosulfanidosulfate(1-) + O-acetyl-L-serine zwitterion ⇌ thioredoxin disulfide + acetate + L-cysteine zwitterion + HSO(3)(-)  (intracellular)
   Genes: PMT9312_0126 or PMT9312_0402 or PMT9312_0642
   KEGG R04859

4. citrate oxaloacetate-lyase (forming acetate from the pro-S carboxymethyl group of citrate), EC 4.1.3.6
   citrate ⇌ acetate + oxaloacetate  (intracellular)
   Genes: PMT9312_0163
   KEGG R00362

5. 2-Acetolactate pyruvate-lyase (carboxylating), EC 2.2.1.6
   pyruvate + 2-Hydroxyethyl-ThPP ⇌ H(+) + 2-acetyllactate + Thiamine diphosphate  (intracellular)
   Genes: PMT9312_0526 or PMT9312_1253
   KEGG R03050, R04672

6. citrate hydroxymutase, EC 4.2.1.3
   isocitrate(3-) ⇌ citrate  (intracellular)
   Genes: PMT9312_1793
   KEGG R01324

7. 2-oxoglutarate:[dihydrolipoyllysine-residue succinyltransferase]-lipoyllysine 2-oxidoreductase (decarboxylating, acceptor-succinylating), EC 1.2.4.2
   2 H(+) + 2-oxoglutarate + Enzyme N6-(lipoyl)lysine ⇌ CO(2) + [Dihydrolipoyllysine-residue succinyltransferase] S-succinyldihydrolipoyllysine  (intracellular)
   Genes: PMT9312_1394
   KEGG R01700

8. pyruvate:NAD+ 2-oxidoreductase (CoA-acetylating), EC 1.2.1.-, 1.2.1.51, 1.2.4.1, 1.8.1.4, 2.3.1.12
   CoA + pyruvate + NAD(+) ⇌ NADH(2-) + CO(2) + acetyl-CoA(4-)  (intracellular)
   Genes: PMT9312_0400 or PMT9312_0869 or PMT9312_1302 or PMT9312_1303 or PMT9312_1384 or PMT9312_1394
   KEGG R00209

9. Acetyl-CoA:carbon-dioxide ligase (ADP-forming), EC 6.4.1.2
   acetyl-CoA(4-) + Carboxybiotin-carboxyl-carrier protein ⇌ malonyl-CoA(5-) + Holo-[carboxylase]  (intracellular)
   Genes: PMT9312_0027 or PMT9312_0062 or PMT9312_0534 or PMT9312_0792
   KEGG R04386

10. biotin-carboxyl-carrier-protein:carbon-dioxide ligase (ADP-forming), EC 6.3.4.14
   ATP + bicarbonate + Holo-[carboxylase] ⇌ Carboxybiotin-carboxyl-carrier protein + ADP + phosphate  (intracellular)
   Genes: PMT9312_0062 or PMT9312_0027 or PMT9312_0534 or PMT9312_0792
   KEGG R04385

11. 2-Oxoglutarate dehydrogenase complex, EC 1.2.1.52, 1.2.4.2, 1.8.1.4, 2.3.1.61
   CoA + 2-oxoglutarate + NAD(+) ⇌ NADH(2-) + CO(2) + succinyl-CoA(5-)  (intracellular)
   Genes: PMT9312_1394
   KEGG R08549

12. RXN-13158.c, EC 1.1.1.85
   NAD(+) + (2R,3S)-3-isopropylmalate(2-) ⇌ NADH(2-) + CO(2) + 4-methyl-2-oxopentanoate  (intracellular)
   Genes: PMT9312_0794
   KEGG R10052

13. 2-Propyn-1-al:NAD+ oxidoreductase, EC 1.2.1.3
   H2O + prop-2-ynal + NAD(+) ⇌ 2 H(+) + NADH(2-) + propynoate  (intracellular)
   Genes: PMT9312_0337
   KEGG R02940

14. L-Histidinol:NAD+ oxidoreductase, EC 1.1.1.23
   3 H(+) + 2 NADH(2-) + L-histidine zwitterion ⇌ L-histidinol(1+) + H2O + 2 NAD(+)  (intracellular)
   Genes: PMT9312_1581
   KEGG R01158

15. 3-isopropylmalate dehydratase, EC 4.2.1.33
   (2S)-2-isopropylmalate(2-) ⇌ (2R,3S)-3-isopropylmalate(2-)  (intracellular)
   Genes: PMT9312_0258 or PMT9312_0257
   KEGG R10170

16. BIOMASS_REACTION
   glycine + L-tyrosine zwitterion + L-aspartate(1-) + L-lysinium(1+) + L-threonine zwitterion + L-isoleucine zwitterion + L-leucine zwitterion + L-valine zwitterion + L-argininium(1+) + L-asparagine zwitterion + glutamate(1-) + L-glutamine zwitterion + L-proline + L-histidine zwitterion + L-alanine zwitterion + L-serine + L-cysteine zwitterion + L-methionine zwitterion + L-phenylalanine + L-tryptophan zwitterion + AMP + GMP(3-) + CMP + UMP(2-) + dAMP + dGMP(2-) + dCMP(2-) + dTMP + glycogen + ATP → ADP + phosphate + biomass  (biomass)

17. R07465
   2-iminoacetate + C15815 + L-tyrosine zwitterion ⇌ 4-methyl-5-(2-phosphonatooxyethyl)thiazole(2-)  (intracellular)
   Genes: PMT9312_1756
   KEGG R07465

18. R07464
   4-methyl-5-(2-phosphonatooxyethyl)thiazole(2-) ⇌ C15815 + 1-deoxy-D-xylulose 5-phosphate(2-) + L-tyrosine zwitterion  (intracellular)
   Genes: PMT9312_1756
   KEGG R07464

Genes: PMT9312_1354, PMT9312_0062, PMT9312_0027, PMT9312_0534, PMT9312_0792, PMT9312_0126, PMT9312_0402, PMT9312_0642, PMT9312_0337, PMT9312_0526, PMT9312_1253, PMT9312_1756, PMT9312_0403, PMT9312_0404, PMT9312_1793, PMT9312_0400, PMT9312_0869, PMT9312_1302, PMT9312_1303, PMT9312_1384, PMT9312_1394, PMT9312_0163, PMT9312_0794, PMT9312_0258, PMT9312_0257, PMT9312_1581